L-citrulline biosynthesis in Limosilactobacillus vaginalis DSM 5837 = ATCC 49540
Subsystem of Generated by homology with MetaCyc database (JunGeng/Microbiota-D3), a genome-scale metabolic model of Limosilactobacillus vaginalis DSM 5837 = ATCC 49540. It holds 4 reactions and 4 genes.

reaction | equation | compartment | EC | gene rule | PMID
GLUTAMIN-RXN: glutaminase;glutaminase B | L-glutamine + H2O → ammonium + L-glutamate | system | 3.5.1.38, 3.5.1.2 | WP_003716562.1 | -
GLUTKIN-RXN: glutamate 5-kinase;gamma-glutamyl kinase | ATP + L-glutamate → ADP + gamma-L-glutamyl 5-phosphate | system | 2.7.2.11 | WP_081446194.1 | -
GLUTSEMIALDEHYDROG-RXN: glutamate-5-semialdehyde dehydrogenase;gamma-glutamyl phosphate reductase | gamma-L-glutamyl 5-phosphate + NADPH + H+ → L-glutamate-5-semialdehyde + NADP+ + phosphate | system | 1.2.1.41 | N4627_RS01730 | -
ORNCARBAMTRANSFER-RXN: L-ornithine carbamoyltransferase;ornithine carbamoyltransferase, catabolic | carbamoyl phosphate + L-ornithine ⇌ L-citrulline + H+ + phosphate | system | 2.1.3.3 | WP_040531616.1 | -